# De Novo Triacylglycerol Biosynthesis TG(a-21:0/13:0/i-16:0) (SMP0103092, PW104132)

Organism: Mus musculus
Category: Metabolic

## Description
A triglyceride (TG, triacylglycerol, TAG, or triacylglyceride) is an ester derived from glycerol and three fatty acids. Triglycerides are the main constituents of body fat in humans and other animals, as well as vegetable fat. They are also present in the blood to enable the bidirectional transference of adipose fat and blood glucose from the liver, and are a major component of human skin oils (Wikipedia). De novo biosynthesis of triglycerides is also known as the phosphatidic acid pathway, and it is mainly associated with the liver and adipose tissue. All membrane-localized enzymes are coloured dark green in the image. First, dihydroxyacetone phosphate (or glycerone phosphate) from glycolysis is used by the cytosolic enzyme glycerol-3-phosphate dehydrogenase [NAD(+)] to synthesize sn-glycerol 3-phosphate. Second, the mitochondrial outer membrane enzyme glycerol-3-phosphate acyltransferase esterifies an acyl-group to the sn-1 position of sn-glycerol 3-phosphate to form 1-acyl-sn-glycerol 3-phosphate (lysophosphatidic acid or LPA). The next three steps are localized to the endoplasmic reticulum membrane. The enzyme 1-acyl-sn-glycerol-3-phosphate acyltransferase converts LPA into phosphatidic acid (1,2-diacyl-sn-glycerol 3-phosphate) by esterifying an acyl-group to the sn-2 position of the glycerol backbone. Next, magnesium-dependent phosphatidate phosphatase catalyzes the conversion of phosphatidic acid into diacylglycerol. Last, the enzyme diacylglycerol O-acyltransferase synthesizes triacylglycerol from diacylglycerol and a fatty acyl-CoA.

## Reactions
1. NADH + Dihydroxyacetone phosphate + Hydrogen Ion => NAD + Glycerol 3-phosphate; enzyme: Glycerol-3-phosphate dehydrogenase [NAD(+)], cytoplasmic (Gpd1)
2. Anteisoheneicosanoyl-CoA + Glycerol 3-phosphate => Coenzyme A + LPA(a-21:0/0:0); enzyme: Glycerol-3-phosphate acyltransferase 1, mitochondrial (Gpam)
3. Transport: LPA(a-21:0/0:0) [Mitochondrial Outer Membrane] => LPA(a-21:0/0:0) [Endoplasmic Reticulum Membrane]
4. Tridecanoyl-CoA + LPA(a-21:0/0:0) => Coenzyme A + PA(a-21:0/13:0); enzyme: 1-acyl-sn-glycerol-3-phosphate acyltransferase beta (Agpat2)
5. PA(a-21:0/13:0) + Water => DG(a-21:0/13:0/0:0) + Phosphate; enzyme: Phosphatidate phosphatase LPIN1 (Lpin1)
6. DG(a-21:0/13:0/0:0) + Isohexadecanoyl-CoA => Coenzyme A + TG(a-21:0/13:0/i-16:0); enzyme: Diacylglycerol O-acyltransferase 1 (Dgat1)

## Linked pathways
Glycolysis via Dihydroxyacetone phosphate

## Proteins
Diacylglycerol O-acyltransferase 1 (Dgat1, Q9Z2A7); Glycerol-3-phosphate acyltransferase 1, mitochondrial (Gpam, Q61586); Phosphatidate phosphatase LPIN1 (Lpin1, Q91ZP3); 1-acyl-sn-glycerol-3-phosphate acyltransferase beta (Agpat2, Q8K3K7); Glycerol-3-phosphate dehydrogenase [NAD(+)], cytoplasmic (Gpd1, P13707)

## Metabolites
Anteisoheneicosanoyl-CoA; Coenzyme A; DG(a-21:0/13:0/0:0); Dihydroxyacetone phosphate; Glycerol 3-phosphate; Hydrogen Ion; Isohexadecanoyl-CoA; LPA(a-21:0/0:0); NAD; NADH; PA(a-21:0/13:0); Phosphate; TG(a-21:0/13:0/i-16:0); Tridecanoyl-CoA; Water